Pathway: Pyrimidine metabolism - Pseudomonas aeruginosa PAO1-VE2
KEGG pathway paei00240
Organism: Pseudomonas aeruginosa PAO1-VE2 (Prokaryotes > Bacteria > other Gammaproteobacteria > Pseudomonas)
Projected from a reference pathway through KEGG orthologs, so not all of it need apply to this organism.
Class: Metabolism > Nucleotide metabolism

## Pyrimidine degradation, uracil => beta-alanine, thymine => 3-aminoisobutanoate (module M00046, complete in this genome)
(1) Uracil <=> 5,6-Dihydrouracil. 5,6-Dihydrouracil + NAD+ <=> Uracil + NADH + H+ (R00977, EC 1.3.1.1). Catalysed by dihydropyrimidine dehydrogenase (NAD+) subunit PreT: N296_451; dihydropyrimidine dehydrogenase (NAD+) subunit PreA: N296_450.
(2) 5,6-Dihydrouracil <=> 3-Ureidopropionate. 5,6-Dihydrouracil + H2O <=> 3-Ureidopropionate (R02269, EC 3.5.2.2). Catalysed by dihydropyrimidinase: hydA (N296_452).
(3) 3-Ureidopropionate => beta-Alanine. 3-Ureidopropionate + H2O <=> beta-Alanine + CO2 + Ammonia (R00905, EC 3.5.1.6). Catalysed by beta-ureidopropionase / N-carbamoyl-L-amino-acid hydrolase: N296_454.
(4) New starting compound: Thymine <=> (R)-5,6-Dihydrothymine. (R)-5,6-Dihydrothymine + NAD+ <=> Thymine + NADH + H+ (R11026, EC 1.3.1.1). Catalysed by dihydropyrimidine dehydrogenase (NAD+) subunit PreT: N296_451; dihydropyrimidine dehydrogenase (NAD+) subunit PreA: N296_450.
(5) (R)-5,6-Dihydrothymine <=> (R)-3-Ureidoisobutyrate. (R)-5,6-Dihydrothymine + H2O <=> (R)-3-Ureidoisobutyrate (R03055, EC 3.5.2.2). Catalysed by dihydropyrimidinase: hydA.
(6) (R)-3-Ureidoisobutyrate => (R)-3-Amino-2-methylpropanoate. (R)-3-Ureidoisobutyrate + H2O <=> (R)-3-Amino-2-methylpropanoate + CO2 + Ammonia (R04666, EC 3.5.1.6). Catalysed by beta-ureidopropionase / N-carbamoyl-L-amino-acid hydrolase: N296_454.

## Pyrimidine deoxyribonucleotide biosynthesis, UDP => dTTP (module M00938, complete in this genome)
(1) UDP => dUDP. dUDP + Thioredoxin disulfide + H2O <=> Thioredoxin + UDP (R02018, EC 1.17.4.1). Catalysed by ribonucleoside-diphosphate reductase alpha chain: N296_1194, N296_5684; ribonucleoside-diphosphate reductase beta chain: N296_1193.
(2) dUDP <=> dUTP. ATP + dUDP <=> ADP + dUTP (R02331, EC 2.7.4.6). Catalysed by nucleoside-diphosphate kinase: ndk (N296_3932).
(3) dUTP => dUMP. dUTP + H2O <=> dUMP + Diphosphate (R02100, EC 3.6.1.23). Catalysed by dUTP diphosphatase: dut (N296_5501).
(4) dUMP => dTMP. dUMP + 5,10-Methylenetetrahydrofolate <=> Dihydrofolate + dTMP (R02101, EC 2.1.1.45). Catalysed by thymidylate synthase: thyA (N296_351).
(5) dTMP => dTDP. ATP + dTMP <=> ADP + dTDP (R02094, EC 2.7.4.9). Catalysed by dTMP kinase: tmk (N296_3067).
(6) dTDP <=> dTTP. ATP + dTDP <=> ADP + dTTP (R02093, EC 2.7.4.6). Catalysed by nucleoside-diphosphate kinase: ndk.

## Pyrimidine ribonucleotide biosynthesis, UMP => UDP/UTP,CDP/CTP (module M00052, complete in this genome)
(1) UMP <=> UDP. ATP + UMP <=> ADP + UDP (R00158, EC 2.7.4.22). Catalysed by uridylate kinase: pyrH (N296_3778).
(2) UDP <=> UTP. ATP + UDP <=> ADP + UTP (R00156, EC 2.7.4.6). Catalysed by nucleoside-diphosphate kinase: ndk.
(3) UTP => CTP. ATP + UTP + Ammonia <=> ADP + Orthophosphate + CTP (R00571, EC 6.3.4.2). Catalysed by CTP synthase: pyrG (N296_3761). Alternatively: ATP + UTP + L-Glutamine + H2O <=> ADP + Orthophosphate + CTP + L-Glutamate (R00573, EC 6.3.4.2). Catalysed by CTP synthase: pyrG.
(4) CTP <=> CDP. ATP + CDP <=> ADP + CTP (R00570, EC 2.7.4.6). Catalysed by nucleoside-diphosphate kinase: ndk.

## Deoxyribonucleotide biosynthesis, ADP/GDP/CDP/UDP => dATP/dGTP/dCTP/dUTP (module M00053, complete in this genome)
(1) ADP => dADP. dADP + Thioredoxin disulfide + H2O <=> Thioredoxin + ADP (R02017, EC 1.17.4.1). Catalysed by ribonucleoside-diphosphate reductase alpha chain: N296_1194, N296_5684; ribonucleoside-diphosphate reductase beta chain: N296_1193.
(2) dADP => dATP. ATP + dADP <=> ADP + dATP (R01137, EC 2.7.4.6). Catalysed by nucleoside-diphosphate kinase: ndk.
(3) New starting compound: GDP => dGDP. dGDP + Thioredoxin disulfide + H2O <=> GDP + Thioredoxin (R02019, EC 1.17.4.1). Catalysed by ribonucleoside-diphosphate reductase alpha chain: N296_1194, N296_5684; ribonucleoside-diphosphate reductase beta chain: N296_1193.
(4) dGDP => dGTP. ATP + dGDP <=> ADP + dGTP (R01857, EC 2.7.4.6). Catalysed by nucleoside-diphosphate kinase: ndk.
(5) New starting compound: CDP => dCDP. dCDP + Thioredoxin disulfide + H2O <=> Thioredoxin + CDP (R02024, EC 1.17.4.1). Catalysed by ribonucleoside-diphosphate reductase alpha chain: N296_1194, N296_5684; ribonucleoside-diphosphate reductase beta chain: N296_1193.
(6) dCDP <=> dCTP. ATP + dCDP <=> ADP + dCTP (R02326, EC 2.7.4.6). Catalysed by nucleoside-diphosphate kinase: ndk.
(7) New starting compound: UDP => dUDP. Reaction R02018 (N296_1194, N296_5684, N296_1193), as in step 1 of module M00938.
(8) dUDP <=> dUTP. Reaction R02331 (ndk), as in step 2 of module M00938.

## De novo pyrimidine biosynthesis, glutamine (+ PRPP) => UMP (module M00051, partly present)
(1) L-Glutamine => Carbamoyl phosphate. 2 ATP + L-Glutamine + HCO3- + H2O <=> 2 ADP + Orthophosphate + L-Glutamate + Carbamoyl phosphate (R00575, EC 6.3.5.5). Catalysed by carbamoyl-phosphate synthase large subunit: carB (N296_4921); carbamoyl-phosphate synthase small subunit: carA (N296_4923).
(2) Carbamoyl phosphate => N-Carbamoyl-L-aspartate. Carbamoyl phosphate + L-Aspartate <=> Orthophosphate + N-Carbamoyl-L-aspartate (R01397, EC 2.1.3.2). Catalysed by aspartate carbamoyltransferase catalytic subunit: pyrB (N296_413).
(3) N-Carbamoyl-L-aspartate <=> (S)-Dihydroorotate. (S)-Dihydroorotate + H2O <=> N-Carbamoyl-L-aspartate (R01993, EC 3.5.2.3). Catalysed by dihydroorotase: pyrC (N296_3650), pyrC (N296_412), N296_5728.
(4) (S)-Dihydroorotate <=> Orotate. (S)-Dihydroorotate + Quinone <=> Orotate + Hydroquinone (R01868, EC 1.3.5.2). Catalysed by dihydroorotate dehydrogenase: pyrD (N296_3156).
(5) Orotate + 5-Phospho-alpha-D-ribose 1-diphosphate <=> Orotidine 5'-phosphate. Orotidine 5'-phosphate + Diphosphate <=> Orotate + 5-Phospho-alpha-D-ribose 1-diphosphate (R01870, EC 2.4.2.10). Catalysed by orotate phosphoribosyltransferase: pyrE (N296_5511).
(6) Orotidine 5'-phosphate => UMP. Orotidine 5'-phosphate <=> UMP + CO2 (R00965, EC 4.1.1.23). Catalysed by orotidine-5'-phosphate decarboxylase: pyrF (N296_2979).

## Further reactions
* Uracil => UMP. UMP + Diphosphate <=> Uracil + 5-Phospho-alpha-D-ribose 1-diphosphate (R00966, EC 2.4.2.9). Catalysed by uracil phosphoribosyltransferase: upp (N296_4801); pyrimidine operon attenuation protein / uracil phosphoribosyltransferase: pyrR (N296_414).
* UMP => Uridine. UMP + H2O <=> Uridine + Orthophosphate (R00963, EC 3.1.3.5). Catalysed by 5'/3'-nucleotidase: surE (N296_3749).
* UMP => Uracil. UMP + H2O <=> Uracil + D-Ribose 5-phosphate (R12955, EC 3.2.2.10). Catalysed by pyrimidine/purine-5'-nucleotide nucleosidase: N296_4247.
* Uridine <=> Uracil. Uridine + Orthophosphate <=> Uracil + alpha-D-Ribose 1-phosphate (R01876, EC 2.4.2.2). Catalysed by purine/pyrimidine-nucleoside phosphorylase: N296_1618.
* dUMP => dUDP. ATP + dUMP <=> ADP + dUDP (R02098, EC 2.7.4.9). Catalysed by dTMP kinase: tmk.
* dUMP => Deoxyuridine. dUMP + H2O <=> Deoxyuridine + Orthophosphate (R02102, EC 3.1.3.5). Catalysed by 5'/3'-nucleotidase: surE.
* dTMP => Thymidine. dTMP + H2O <=> Thymidine + Orthophosphate (R01569, EC 3.1.3.5). Catalysed by 5'/3'-nucleotidase: surE.
* dTMP => Thymine. dTMP + H2O <=> Thymine + 2-Deoxy-D-ribose 1-phosphate (R12956, EC 3.2.2.10). Catalysed by pyrimidine/purine-5'-nucleotide nucleosidase: N296_4247.
* Thymidine <=> Thymine + 2-Deoxy-D-ribose 1-phosphate. Thymidine + Orthophosphate <=> Thymine + 2-Deoxy-D-ribose 1-phosphate (R01570, EC 2.4.2.2). Catalysed by purine/pyrimidine-nucleoside phosphorylase: N296_1618.
* dTTP => dTMP. dTTP + H2O <=> dTMP + Diphosphate (R11323, EC 3.6.1.9, 3.6.1.-). Catalysed by nucleoside triphosphate diphosphatase: N296_967; nucleoside triphosphate pyrophosphatase: maf (N296_4624).
* UTP => UMP. UTP + H2O <=> UMP + Diphosphate (R00662, EC 3.6.1.9, 3.6.1.-). Catalysed by nucleoside triphosphate diphosphatase: N296_967; nucleoside triphosphate pyrophosphatase: maf; UTP pyrophosphatase: N296_573.
* UTP => dUTP. UTP + Formate <=> dUTP + CO2 + H2O (R11635, EC 1.1.98.6). Catalysed by ribonucleoside-triphosphate reductase (formate): nrdD (N296_1982).
* CTP => CMP. CTP + H2O <=> CMP + Diphosphate (R00515, EC 3.6.1.9, 3.6.1.-). Catalysed by nucleoside triphosphate diphosphatase: N296_967; nucleoside triphosphate pyrophosphatase: maf.
* CMP => Cytosine. CMP + H2O <=> Cytosine + D-Ribose 5-phosphate (R00510, EC 3.2.2.10). Catalysed by pyrimidine/purine-5'-nucleotide nucleosidase: N296_4247.
* Cytosine => Uracil. Cytosine + H2O <=> Uracil + Ammonia (R00974, EC 3.5.4.1). Catalysed by cytosine/creatinine deaminase: codA (N296_448).
* Cytosine <=> Cytidine. Cytidine + Orthophosphate <=> Cytosine + alpha-D-Ribose 1-phosphate (R02296, EC 2.4.2.2). Catalysed by purine/pyrimidine-nucleoside phosphorylase: N296_1618.
* CMP => Cytidine. CMP + H2O <=> Cytidine + Orthophosphate (R00511, EC 3.1.3.5). Catalysed by 5'/3'-nucleotidase: surE.
* CMP <=> CDP. ATP + CMP <=> ADP + CDP (R00512, EC 2.7.4.25). Catalysed by CMP/dCMP kinase: cmk (N296_3274).
* dCMP => Deoxycytidine. dCMP + H2O <=> Deoxycytidine + Orthophosphate (R01664, EC 3.1.3.5). Catalysed by 5'/3'-nucleotidase: surE.
* dCMP <=> dCDP. ATP + dCMP <=> ADP + dCDP (R01665, EC 2.7.4.25). Catalysed by CMP/dCMP kinase: cmk.
* 2'-Deoxy-5-hydroxymethylcytidine-5'-diphosphate => 2'-Deoxy-5-hydroxymethylcytidine-5'-triphosphate. 2'-Deoxy-5-hydroxymethylcytidine-5'-diphosphate + ATP <=> 2'-Deoxy-5-hydroxymethylcytidine-5'-triphosphate + ADP (R00139, EC 2.7.4.6). Catalysed by nucleoside-diphosphate kinase: ndk.
* dCTP => dUTP. dCTP + H2O <=> dUTP + Ammonia (R02325, EC 3.5.4.13). Catalysed by dCTP deaminase: dcd (N296_3603).
* CTP => dCTP. CTP + Formate <=> dCTP + CO2 + H2O (R11636, EC 1.1.98.6). Catalysed by ribonucleoside-triphosphate reductase (formate): nrdD.
* 5-Methylcytosine => Thymine. 5-Methylcytosine + H2O <=> Thymine + Ammonia (R01411, EC 3.5.4.1). Catalysed by cytosine/creatinine deaminase: codA.
* 3'-UMP => Uridine. 3'-UMP + H2O <=> Uridine + Orthophosphate (R01877, EC 3.1.3.6). Catalysed by 5'/3'-nucleotidase: surE.
* 3'-CMP => Cytidine. 3'-CMP + H2O <=> Cytidine + Orthophosphate (R02370, EC 3.1.3.6). Catalysed by 5'/3'-nucleotidase: surE.

## Modules complete in this genome
* Pyrimidine degradation, uracil => beta-alanine, thymine => 3-aminoisobutanoate (M00046)
* Pyrimidine ribonucleotide biosynthesis, UMP => UDP/UTP,CDP/CTP (M00052)
* Deoxyribonucleotide biosynthesis, ADP/GDP/CDP/UDP => dATP/dGTP/dCTP/dUTP (M00053)
* Pyrimidine deoxyribonucleotide biosynthesis, UDP => dTTP (M00938)
